Inositol phosphate metabolism in an unnamed organism
Subsystem of iJB785 (BioModels BIOMD0000001083), a genome-scale metabolic model of an unnamed organism. It holds 2 reactions and 2 genes.
The model assigns no subsystems; reactions are grouped by the KEGG pathway of their KEGG reaction, so a group may be only a fragment of its pathway.

reaction | equation | compartment | EC | gene rule | PMID
MI3PP: 1D-myo-Inositol 3-phosphate phosphohydrolase | H2O + 1D-myo-Inositol 3-phosphate => Myo-Inositol + Phosphate | cytosol | 3.1.3.25 | SYNPCC7942_RS13150 | -
TPI: Triose-phosphate isomerase | Dihydroxyacetone phosphate <=> Glyceraldehyde 3-phosphate | cytosol | 5.3.1.1 | SYNPCC7942_RS06460 | -